One subsystem of AGORA2 Propionibacterium avidum 44067, a genome-scale metabolic model of Propionibacterium avidum 44067, version 2.01: 18 reactions and 24 genes.
Reactions are grouped by the subsystem they have in other AGORA2 strains.

1. Deoxyribokinase, EC 2.7.1.15
   ATP + 2-deoxy-D-ribose -> 2-deoxy-D-ribose 5-phosphate(2-) + ADP + proton  (cytoplasm)
   Genes: g.30858.CDS.2286 or g.30858.CDS.1361
   Rhea 30874; KEGG R02750; MetaNetX MNXR97781

2. 2-Deoxy-D-ribose-5-phosphate acetaldehyde-lyase, EC 4.1.2.4
   2-deoxy-D-ribose 5-phosphate(2-) <-> Acetaldehyde + Glyceraldehyde 3-phosphate  (cytoplasm)
   Genes: g.30858.CDS.1292 or g.30858.CDS.963
   MetaNetX MNXR50871

3. 2-dehydro-3-deoxy-D-gluconate-6-phosphate, EC 4.1.2.14
   2-Dehydro-3-deoxy-D-gluconate 6-phosphate <-> Glyceraldehyde 3-phosphate + Pyruvate  (cytoplasm)
   Genes: 1170318.3.1784_1.peg or 1170318.3.86_1.peg
   MetaNetX MNXR55318

4. Transketolase, EC 2.2.1.1
   alpha-D-Ribose 5-phosphate + D-xylulose 5-phosphate(2-) <-> Glyceraldehyde 3-phosphate + Sedoheptulose 7-phosphate  (cytoplasm)
   Genes: 1170318.3.2198_42.peg
   MetaNetX MNXR104868

5. Transketolase, EC 2.2.1.1
   D-Erythrose 4-phosphate + D-xylulose 5-phosphate(2-) <-> D-Fructose 6-phosphate + Glyceraldehyde 3-phosphate  (cytoplasm)
   Genes: 1170318.3.2198_42.peg
   KEGG R01830; MetaNetX MNXR104869

6. ATPSedoheptulose 7-phosphate 1-phosphotransferase, EC 2.7.1.11
   ATP + Sedoheptulose 7-phosphate -> ADP + proton + Sedoheptulose 1,7-bisphosphate  (cytoplasm)
   Genes: g.30858.CDS.2201
   MetaNetX MNXR4174

7. Sedoheptulose 1,7-bisphosphate D-glyceraldehyde-3-phosphate-lyase, EC 4.1.2.13
   Sedoheptulose 1,7-bisphosphate <-> Dihydroxyacetone phosphate + D-Erythrose 4-phosphate  (cytoplasm)
   Genes: g.30858.CDS.512 or g.30858.CDS.257
   MetaNetX MNXR2186

8. beta-D-Glucose-6-phosphateNADP+ 1-oxoreductase, EC 1.1.1.49
   beta-D-glucose 6-phosphate + Nicotinamide adenine dinucleotide phosphate <-> 6-phospho-D-glucono-1,5-lactone + proton + Nicotinamide adenine dinucleotide phosphate - reduced  (cytoplasm)
   Genes: 1170318.3.651_46.peg
   MetaNetX MNXR2456

9. 6-Phosphogluconolactonase, EC 3.1.1.31
   6-phospho-D-glucono-1,5-lactone + Water -> 6-Phospho-D-gluconate + proton  (cytoplasm)
   Genes: 1170318.3.649_31.peg
   Rhea 12559; KEGG R02035; MetaNetX MNXR102539

10. Phosphogluconate Dehydrogenase, EC 1.1.1.351, 1.1.1.44
   6-Phospho-D-gluconate + Nicotinamide adenine dinucleotide phosphate -> Carbon dioxide + Nicotinamide adenine dinucleotide phosphate - reduced + D-ribulose 5-phosphate(2-)  (cytoplasm)
   Genes: 1170318.3.621_18.peg
   Rhea 10119; KEGG R01528; MetaNetX MNXR100389

11. Ribulose 5-Phosphate 3-Epimerase, EC 5.1.3.1
   D-ribulose 5-phosphate(2-) <-> D-xylulose 5-phosphate(2-)  (cytoplasm)
   Genes: g.30858.CDS.1584 or g.30858.CDS.1128
   KEGG R01529; MetaNetX MNXR104083

12. Ribose-5-Phosphate Isomerase, EC 5.3.1.6
   alpha-D-Ribose 5-phosphate <-> D-ribulose 5-phosphate(2-)  (cytoplasm)
   Genes: 1170318.3.2191_40.peg or 1170318.3.629_40.peg
   MetaNetX MNXR104084

13. glucose 6-phosphate dehydrogenase
   D-Glucose 6-phosphate + Nicotinamide adenine dinucleotide phosphate -> 6-phospho-D-glucono-1,5-lactone + proton + Nicotinamide adenine dinucleotide phosphate - reduced  (cytoplasm)
   Genes: 1170318.3.651_46.peg

14. gluconokinase, EC 2.7.1.12
   ATP + D-gluconate -> 6-Phospho-D-gluconate + ADP + proton  (cytoplasm)
   Genes: g.30858.CDS.1715 or g.30858.CDS.1715
   Rhea 19436; KEGG R01737; MetaNetX MNXR100390

15. Ribokinase, EC 2.7.1.15
   ATP + D-ribose -> ADP + proton + alpha-D-Ribose 5-phosphate  (cytoplasm)
   Genes: g.30858.CDS.1361 or g.30858.CDS.2286
   MetaNetX MNXR103431

16. Phosphoribosylpyrophosphate Synthetase, EC 2.7.6.1
   ATP + alpha-D-Ribose 5-phosphate <-> AMP + proton + 5-Phospho-alpha-D-ribose 1-diphosphate  (cytoplasm)
   Genes: g.30858.CDS.1124
   MetaNetX MNXR103215

17. D-Ribulokinase, EC 2.7.1.47
   ATP + D-ribulose -> ADP + proton + D-ribulose 5-phosphate(2-)  (cytoplasm)
   Genes: g.30858.CDS.2309 or g.30858.CDS.90 or g.30858.CDS.2213 or g.30858.CDS.1135 or g.30858.CDS.2000

18. L-ribulokinase (L-ribulose), EC 2.7.1.16
   ATP + L-Ribulose -> ADP + proton + L-Ribulose 5-phosphate  (cytoplasm)
   Genes: g.30858.CDS.2309 or g.30858.CDS.90 or g.30858.CDS.2213
   MetaNetX MNXR5448

Genes: g.30858.CDS.2286, g.30858.CDS.1361, g.30858.CDS.1292, g.30858.CDS.963, 1170318.3.1784_1.peg, 1170318.3.86_1.peg, g.30858.CDS.512, g.30858.CDS.257, 1170318.3.651_46.peg, 1170318.3.621_18.peg, g.30858.CDS.1715, g.30858.CDS.2201, 1170318.3.649_31.peg, g.30858.CDS.1124, g.30858.CDS.2309, g.30858.CDS.90, g.30858.CDS.2213, g.30858.CDS.1135, g.30858.CDS.2000, g.30858.CDS.1584, g.30858.CDS.1128, 1170318.3.2191_40.peg, 1170318.3.629_40.peg, 1170318.3.2198_42.peg

Subsystem: Pentose phosphate pathway